Phenylalanine, tyrosine and tryptophan biosynthesis in Yarrowia lipolytica
Subsystem of v4.1.2 (Halion1/dFBA-Y.lipo), a genome-scale metabolic model of Yarrowia lipolytica. It holds 35 reactions and 20 genes.

1. 2-deoxy-D-arabino-heptulosonate 7-phosphate synthetase, EC 2.5.1.54
   D-erythrose 4-phosphate + H2O + phosphoenolpyruvate => 7-phospho-2-dehydro-3-deoxy-D-arabino-heptonic acid + phosphate  (mitochondrion)
   Genes: YALI0B20020g or YALI0C06952g
   KEGG R01826

2. 3-deoxy-D-arabino-heptulosonate 7-phosphate synthetase, EC 2.5.1.54
   D-erythrose 4-phosphate + H2O + phosphoenolpyruvate => 7-phospho-2-dehydro-3-deoxy-D-arabino-heptonic acid + phosphate  (cytoplasm)
   Genes: YALI0B20020g or YALI0C06952g
   Evidence: PMID 2880280
   KEGG R01826
   Note: Reaction included due to orthology and bidirectional BLAST with S. cerevisiae gene, added by getModelFromHomology

3. 3-dehydroquinate synthase, EC 1.1.1.25, 2.5.1.19, 2.7.1.71, 4.2.1.10, 4.2.3.4
   7-phospho-2-dehydro-3-deoxy-D-arabino-heptonic acid => 3-dehydroquinate + phosphate  (cytoplasm)
   Genes: YALI0F12639g
   Evidence: PMID 6355828
   KEGG R03083
   Note: Reaction included due to orthology and bidirectional BLAST with S. cerevisiae gene, added by getModelFromHomology

4. 3-dehydroquinate dehydratase, EC 1.1.1.25, 2.5.1.19, 2.7.1.71, 4.2.1.10, 4.2.3.4
   3-dehydroquinate => 3-dehydroshikimate + H2O  (cytoplasm)
   Genes: YALI0F12639g
   KEGG R03084
   Note: Reaction included due to orthology and bidirectional BLAST with S. cerevisiae gene, added by getModelFromHomology

5. shikimate dehydrogenase, EC 1.1.1.25, 2.5.1.19, 2.7.1.71, 4.2.1.10, 4.2.3.4
   3-dehydroshikimate + H+ + NADPH => NADP(+) + shikimate  (cytoplasm)
   Genes: YALI0F12639g
   Evidence: PMID 6355828
   KEGG R02413
   Note: Reaction included due to orthology and bidirectional BLAST with S. cerevisiae gene, added by getModelFromHomology

6. prephenate dehydrogenase (NADP), EC 1.3.1.13
   NADP(+) + prephenate => 3-(4-hydroxyphenyl)pyruvate + CO2 + NADPH  (cytoplasm)
   Genes: YALI0F17644g
   Evidence: PMID 2697638
   KEGG R01730
   Note: Reaction included due to orthology and bidirectional BLAST with S. cerevisiae gene, added by getModelFromHomology

7. tyrosine transaminase, EC 2.6.1.39, 2.6.1.57
   3-(4-hydroxyphenyl)pyruvate + L-glutamate <=> 2-oxoglutarate + L-tyrosine  (cytoplasm)
   Genes: YALI0E20977g
   Evidence: PMID 9491082, 9491083
   KEGG R00734
   Note: Reaction included due to orthology and bidirectional BLAST with S. cerevisiae gene, added by getModelFromHomology

8. 2-aminoadipate transaminase, EC 2.6.1.39, 2.6.1.57, 2.6.1.7
   2-oxoadipic acid + L-glutamate <=> 2-oxoglutarate + L-2-aminoadipate  (cytoplasm)
   Genes: YALI0E08360g or YALI0E20977g or YALI0E28787g
   Evidence: PMID 10714900, 19342587
   KEGG R01939
   Note: Reaction included due to orthology and bidirectional BLAST with S. cerevisiae gene, added by getModelFromHomology

9. aspartate transaminase, EC 2.6.1.1
   2-oxoglutarate + L-aspartate <=> L-glutamate + oxaloacetate  (cytoplasm)
   Genes: YALI0B02178g or YALI0F29337g
   Evidence: PMID 1859361
   KEGG R00355
   Note: Reaction included due to bidirectional BLAST with S. cerevisiae gene, added by getModelFromHomology

10. histidinol-phosphate transaminase, EC 2.6.1.9
   3-(imidazol-4-yl)-2-oxopropyl dihydrogen phosphate + L-glutamate => 2-oxoglutarate + L-histidinol phosphate  (cytoplasm)
   Genes: YALI0E01254g
   KEGG R03243
   Note: Reaction included due to orthology and bidirectional BLAST with S. cerevisiae gene, added by getModelFromHomology

11. L-erythro-4-hydroxyglutamate:2-oxoglutarate aminotransferase, EC 2.6.1.1
   2-oxoglutarate + erythro-4-hydroxy-L-glutamic acid => L-glutamate + 4-hydroxy-2-oxoglutarate  (cytoplasm)
   Genes: YALI0B02178g or YALI0F29337g
   Note: Reaction included due to bidirectional BLAST with S. cerevisiae gene, added by getModelFromHomology

12. phenylalanine transaminase, EC 2.6.1.39, 2.6.1.57
   2-oxoglutarate + L-phenylalanine <=> keto-phenylpyruvate + L-glutamate  (cytoplasm)
   Genes: YALI0E20977g
   Evidence: PMID 9491082, 9491083
   KEGG R00694
   Note: Reaction included due to orthology and bidirectional BLAST with S. cerevisiae gene, added by getModelFromHomology

13. phenylalanine transaminase, EC 2.6.1.57, 2.6.1.7
   L-phenylalanine + pyruvate <=> keto-phenylpyruvate + L-alanine  (cytoplasm)
   Genes: YALI0C05258g
   Evidence: PMID 9491082, 9491083
   KEGG R00694
   Note: Reaction included due to orthology with S. cerevisiae gene, added by getModelFromHomology

14. tryptophan transaminase, EC 2.6.1.57, 2.6.1.7
   keto-phenylpyruvate + L-tryptophan => indole-3-pyruvate + L-phenylalanine  (cytoplasm)
   Genes: YALI0C05258g
   Evidence: PMID 9491082, 9491083
   KEGG R00684
   Note: Reaction included due to orthology with S. cerevisiae gene, added by getModelFromHomology

15. tyrosine transaminase, EC 2.6.1.57, 2.6.1.7
   3-(4-hydroxyphenyl)pyruvate + L-alanine <=> L-tyrosine + pyruvate  (cytoplasm)
   Genes: YALI0C05258g
   Evidence: PMID 9491082, 9491083
   KEGG R00734
   Note: Reaction included due to orthology with S. cerevisiae gene, added by getModelFromHomology

16. tryptophan transaminase, EC 2.6.1.39, 2.6.1.57
   2-oxoglutarate + L-tryptophan => indole-3-pyruvate + L-glutamate  (cytoplasm)
   Genes: YALI0E20977g
   Evidence: PMID 9491082, 9491083
   KEGG R00684
   Note: Reaction included due to orthology and bidirectional BLAST with S. cerevisiae gene, added by getModelFromHomology

17. 4-hydroxyphenylpyruvate dioxygenase, EC 1.13.11.27
   3-(4-hydroxyphenyl)pyruvate + oxygen => CO2 + homogentisate  (cytoplasm)
   Genes: YALI0B21846g
   Note: Manual curation from iYali4

18. homogentisate 1,2-dioxygenase, EC 1.13.11.5
   oxygen + homogentisate => H+ + 4-maleyl-acetoacetate  (cytoplasm)
   Note: Manual curation from iYali4

19. maleylacetoacetate isomerase, EC 5.2.1.2
   4-maleyl-acetoacetate <=> 4-fumaryl-acetoacetate  (cytoplasm)
   Note: Manual curation from iYali4

20. fumarylacetoacetase, EC 3.7.1.2
   H2O + 4-fumaryl-acetoacetate => fumarate + H+ + acetoacetate  (cytoplasm)
   Note: Manual curation from iYali4

21. shikimate kinase, EC 1.1.1.25, 2.5.1.19, 2.7.1.71, 4.2.1.10, 4.2.3.4
   ATP + shikimate => 3-phosphoshikimic acid + ADP + H+  (cytoplasm)
   Genes: YALI0F12639g
   Evidence: PMID 6355828
   KEGG R02412
   Note: Reaction included due to orthology and bidirectional BLAST with S. cerevisiae gene, added by getModelFromHomology

22. 3-phosphoshikimate 1-carboxyvinyltransferase, EC 1.1.1.25, 2.5.1.19, 2.7.1.71, 4.2.1.10, 4.2.3.4
   3-phosphoshikimic acid + phosphoenolpyruvate => 5-O-(1-carboxyvinyl)-3-phosphoshikimic acid + phosphate  (cytoplasm)
   Genes: YALI0F12639g
   Evidence: PMID 6355828
   KEGG R03460
   Note: Reaction included due to orthology and bidirectional BLAST with S. cerevisiae gene, added by getModelFromHomology

23. chorismate synthase, EC 4.2.3.5
   5-O-(1-carboxyvinyl)-3-phosphoshikimic acid => chorismate + phosphate  (cytoplasm)
   Genes: YALI0D17930g
   Evidence: PMID 8971708
   KEGG R01714
   Note: Reaction included due to orthology and bidirectional BLAST with S. cerevisiae gene, added by getModelFromHomology

24. anthranilate synthase, EC 4.1.3.27
   chorismate + L-glutamine => anthranilate + H+ + L-glutamate + pyruvate  (cytoplasm)
   Genes: YALI0E14751g and YALI0D11110g
   Evidence: PMID 8001582
   KEGG R00986
   Note: Reaction included due to orthology and bidirectional BLAST with S. cerevisiae gene, added by getModelFromHomology

25. anthranilate phosphoribosyltransferase, EC 2.4.2.18
   anthranilate + PRPP => diphosphate + N-(5-phospho-beta-D-ribosyl)anthranilate  (cytoplasm)
   Genes: YALI0D27170g
   KEGG R01073
   Note: Reaction included due to orthology and bidirectional BLAST with S. cerevisiae gene, added by getModelFromHomology

26. phosphoribosylanthranilate isomerase, EC 5.3.1.24
   N-(5-phospho-beta-D-ribosyl)anthranilate => 1-(2-carboxyphenylamino)-1-deoxy-D-ribulose 5-phosphate  (cytoplasm)
   Genes: YALI0B07667g
   Evidence: PMID 348687
   KEGG R03509
   Note: Reaction included due to bidirectional BLAST with S. cerevisiae gene, added by getModelFromHomology

27. indole-3-glycerol-phosphate synthase, EC 4.1.1.48, 4.1.3.27
   1-(2-carboxyphenylamino)-1-deoxy-D-ribulose 5-phosphate + H+ => 1-C-(indol-3-yl)glycerol 3-phosphate + CO2 + H2O  (cytoplasm)
   Genes: YALI0D11110g
   Evidence: PMID 6323449
   KEGG R03508
   Note: Reaction included due to orthology and bidirectional BLAST with S. cerevisiae gene, added by getModelFromHomology

28. tryptophan synthase (indoleglycerol phosphate), EC 4.2.1.20
   1-C-(indol-3-yl)glycerol 3-phosphate + L-serine => glyceraldehyde 3-phosphate + H2O + L-tryptophan  (cytoplasm)
   Genes: YALI0F24893g
   Evidence: PMID 6342605
   Note: Reaction included due to orthology and bidirectional BLAST with S. cerevisiae gene, added by getModelFromHomology

29. chorismate mutase, EC 5.4.99.5
   chorismate => prephenate  (cytoplasm)
   Genes: YALI0E17479g
   Evidence: PMID 3027508
   KEGG R01715
   Note: Reaction included due to orthology and bidirectional BLAST with S. cerevisiae gene, added by getModelFromHomology

30. prephenate dehydratase, EC 4.2.1.51
   H+ + prephenate => CO2 + H2O + keto-phenylpyruvate  (cytoplasm)
   Genes: YALI0B17336g
   Evidence: PMID 7502583
   KEGG R01373
   Note: Reaction included due to orthology with S. cerevisiae gene, added by getModelFromHomology

31. aspartate transaminase, EC 2.6.1.1
   L-glutamate + oxaloacetate => 2-oxoglutarate + L-aspartate  (mitochondrion)
   Genes: YALI0B02178g or YALI0F29337g
   Evidence: PMID 1482685
   KEGG R00355
   Note: Reaction included due to orthology with S. cerevisiae gene

32. L-erythro-4-hydroxyglutamate:2-oxoglutarate aminotransferase, EC 2.6.1.1
   2-oxoglutarate + erythro-4-hydroxy-L-glutamic acid => L-glutamate + 4-hydroxy-2-oxoglutarate  (mitochondrion)
   Genes: YALI0B02178g or YALI0F29337g
   Note: Reaction included due to orthology with S. cerevisiae gene

33. aspartate transaminase, EC 2.6.1.1
   2-oxoglutarate + L-aspartate <=> L-glutamate + oxaloacetate  (peroxisome)
   Genes: YALI0B02178g or YALI0F29337g
   Evidence: PMID 9288922
   KEGG R00355
   Note: Reaction included due to bidirectional BLAST with S. cerevisiae gene, added by getModelFromHomology

34. tyrosine transaminase, EC 2.6.1.1
   3-(4-hydroxyphenyl)pyruvate + L-glutamate => 2-oxoglutarate + L-tyrosine  (peroxisome)
   Genes: YALI0B02178g or YALI0F29337g
   KEGG R00734
   Note: Reaction included due to bidirectional BLAST with S. cerevisiae gene, added by getModelFromHomology

35. L-erythro-4-hydroxyglutamate:2-oxoglutarate aminotransferase, EC 2.6.1.1
   2-oxoglutarate + erythro-4-hydroxy-L-glutamic acid => 4-hydroxy-2-oxoglutarate + L-glutamate  (peroxisome)
   Genes: YALI0B02178g or YALI0F29337g
   Note: Reaction included due to bidirectional BLAST with S. cerevisiae gene, added by getModelFromHomology

Genes: YALI0E08360g, YALI0E20977g, YALI0E28787g, YALI0B20020g, YALI0C06952g, YALI0F12639g, YALI0D27170g, YALI0E14751g, YALI0D11110g, YALI0B02178g, YALI0F29337g, YALI0E17479g, YALI0D17930g, YALI0E01254g, YALI0B07667g, YALI0B17336g, YALI0F17644g, YALI0F24893g, YALI0C05258g, YALI0B21846g